AGORA2 Enterococcus faecium E1007: Pyrimidine synthesis
Organism: Enterococcus faecium E1007
22 reactions and 15 genes.

reaction | equation | compartment | EC | gene rule | PMID
CBPS: Carbamoyl-Phosphate Synthase (Glutamine-Hydrolysing) | 2 ATP + L-glutamine + Water + Bicarbonate => 2 ADP + Carbamoyl phosphate + L-glutamate + 2 proton + hydrogenphosphate | cytosol | 6.3.5.5 | 1138888.3.875_4.peg or 1138888.3.876_1.peg | -
ASPCT: aspartate carbamoyltransferase | L-aspartate + Carbamoyl phosphate => N-Carbamoyl-L-aspartate + proton + hydrogenphosphate | cytosol | 2.1.3.2 | 1138888.3.873_5.peg | -
DHORTS: Dihydroorotase | (S)-dihydroorotate + Water <=> N-Carbamoyl-L-aspartate + proton | cytosol | 3.5.2.3 | 1138888.3.874_6.peg | -
CTPS2: CTP Synthase (Glutamine) | ATP + L-glutamine + Water + UTP => ADP + CTP + L-glutamate + 2 proton + hydrogenphosphate | cytosol | 6.3.4.2 | 1138888.3.309_19.peg | -
DHORDfum: Fumarate dependent DHORD | (S)-dihydroorotate + Fumarate => Orotate + Succinate | cytosol | 1.3.98.1 | 1138888.3.953_9.peg | -
OROTPT: Orotidine-5-phosphate pyrophosphate phosphoribosyltransferase | Orotate + 5-Phospho-alpha-D-ribose 1-diphosphate => Orotidine 5-phosphate + Diphosphate | cytosol | 2.4.2.10 | 1138888.3.879_14_13.peg | -
OMPDC: Orotidine-5-Phosphate Decarboxylase | proton + Orotidine 5-phosphate => Carbon dioxide + UMP | cytosol | 4.1.1.23 | 1138888.3.879_14_13.peg | -
URIK1: Uridine Kinase (ATP:Uridine) | ATP + Uridine => ADP + proton + UMP | cytosol | 2.7.1.213, 2.7.1.48 | OGO_RS13485 | -
URIK10: cytidine kinase (dCTP:Cytidine) | Cytidine + dCTP => CMP + dCDP + proton | cytosol | 2.7.1.48 | OGO_RS13485 | -
URIK11: cytidine kinase (dUTP:Cytidine) | Cytidine + dUTP => CMP + dUDP + proton | cytosol | 2.7.1.48 | OGO_RS13485 | -
URIK12: cytidine kinase (dATP:Cytidine) | Cytidine + dATP => CMP + dADP + proton | cytosol | 2.7.1.48 | OGO_RS13485 | -
URIK13: cytidine kinase (dGTP:Cytidine) | Cytidine + dGTP => CMP + dGDP + proton | cytosol | 2.7.1.48 | OGO_RS13485 | -
URIK14: cytidine kinase (dTTP:Cytidine) | Cytidine + dTTP => CMP + dTDP + proton | cytosol | 2.7.1.48 | OGO_RS13485 | -
URIK2: uridine kinase (GTP:Uridine) | GTP + Uridine => GDP + proton + UMP | cytosol | 2.7.1.48 | OGO_RS13485 | -
URIK3: uridine kinase (ITP:Uridine) | ITP(3-) + Uridine => proton + IDP(3-) + UMP | cytosol | 2.7.1.48 | OGO_RS13485 | -
URIK4: uridine kinase (UTP:Uridine) | Uridine + UTP => proton + UDP + UMP | cytosol | 2.7.1.48 | OGO_RS13485 | -
URIK5: uridine kinase (dCTP:Uridine) | dCTP + Uridine => dCDP + proton + UMP | cytosol | 2.7.1.48 | OGO_RS13485 | -
URIK6: uridine kinase (dUTP:Uridine) | dUTP + Uridine => dUDP + proton + UMP | cytosol | 2.7.1.48 | OGO_RS13485 | -
URIK7: uridine kinase (dATP:Uridine) | dATP + Uridine => dADP + proton + UMP | cytosol | 2.7.1.48 | OGO_RS13485 | -
URIK8: uridine kinase (dGTP:Uridine) | dGTP + Uridine => dGDP + proton + UMP | cytosol | 2.7.1.48 | OGO_RS13485 | -
URIK9: uridine kinase (dTTP:Uridine) | dTTP + Uridine => dTDP + proton + UMP | cytosol | 2.7.1.48 | OGO_RS13485 | -
YUMPS: yUMP synthetase | alpha-D-Ribose 5-phosphate + uracil <=> Water + Pseudouridine 5-phosphate | cytosol | 4.2.1.70 | ((OGO_RS13925 or OGO_RS12980) and OGO_RS09175) or (unknown gene and (OGO_RS13495 or OGO_RS16100) and OGO_RS07690 and OGO_RS06500 and unknown genes | -

Genes: 1138888.3.873_5.peg, 1138888.3.875_4.peg, 1138888.3.876_1.peg, 1138888.3.309_19.peg, 1138888.3.953_9.peg, 1138888.3.874_6.peg, 1138888.3.879_14_13.peg, OGO_RS13485, OGO_RS13925, OGO_RS12980, OGO_RS09175, OGO_RS13495, OGO_RS16100, OGO_RS07690, OGO_RS06500